# Cardiolipin Biosynthesis CL(18:1(9Z)/18:2(9Z,12Z)/22:5(7Z,10Z,13Z,16Z,19Z)/20:4(5Z,8Z,11Z,14Z)) (SMP0292372)

Organism: Mus musculus
Category: Metabolite Pathway / Metabolic

## Description
Cardiolipin (CL) is an important component of the inner mitochondrial membrane where it constitutes about 20% of the total lipid composition. It is essential for the optimal function of numerous enzymes that are involved in mitochondrial energy metabolism (Wikipedia). Cardiolipin biosynthesis occurs mainly in the mitochondria, but there also exists an alternative synthesis route for CDP-diacylglycerol that takes place in the endoplasmic reticulum. This second route may supplement this pathway. All membrane-localized enzymes are coloured dark green in the image. First, dihydroxyacetone phosphate (or glycerone phosphate) from glycolysis is used by the cytosolic enzyme glycerol-3-phosphate dehydrogenase [NAD(+)] to synthesize sn-glycerol 3-phosphate. Second, the mitochondrial outer membrane enzyme glycerol-3-phosphate acyltransferase esterifies an acyl-group to the sn-1 position of sn-glycerol 3-phosphate to form 1-acyl-sn-glycerol 3-phosphate (lysophosphatidic acid or LPA). Third, the enzyme 1-acyl-sn-glycerol-3-phosphate acyltransferase converts LPA into phosphatidic acid (PA or 1,2-diacyl-sn-glycerol 3-phosphate) by esterifying an acyl-group to the sn-2 position of the glycerol backbone. PA is then transferred to the inner mitochondrial membrane to continue cardiolipin synthesis. Fourth, magnesium-dependent phosphatidate cytidylyltransferase catalyzes the conversion of PA into CDP-diacylglycerol. Fifth, CDP-diacylglycerol--glycerol-3-phosphate 3-phosphatidyltransferase synthesizes phosphatidylglycerophosphate (PGP). Sixth, phosphatidylglycerophosphatase and protein-tyrosine phosphatase dephosphorylates PGP to form phosphatidylglycerol (PG). Last, cardiolipin synthase catalyzes the synthesis of cardiolipin by transferring a phosphatidyl group from a second CDP-diacylglycerol to PG. It requires a divalent metal cation cofactor.

## Proteins
Glycerol-3-phosphate dehydrogenase [NAD(+)], cytoplasmic (Gpd1, P13707); Glycerol-3-phosphate dehydrogenase [NAD(+)], cytoplasmic (Gpd1, Q5DTS5); 1-Acyl-sn-glycerol-3-phosphate acyltransferase epsilon (Agpat5, Q9D1E8); 1-acyl-sn-glycerol-3-phosphate acyltransferase epsilon (Agpat5, Q8CGN6); Phosphatidate cytidylyltransferase 2 (Cds2, Q99L43); Phosphatidate cytidylyltransferase 2 (Cds2, Q6NSU1); CDP-diacylglycerol--glycerol-3-phosphate 3-phosphatidyltransferase, mitochondrial (Pgs1, Q8BHF7); CDP-diacylglycerol--glycerol-3-phosphate 3-phosphatidyltransferase, mitochondrial (Pgs1, Q8R4R7); Phosphatidylglycerophosphatase and protein-tyrosine phosphatase 1 (Ptpmt1, Q66GT5); Phosphatidylglycerophosphatase and protein-tyrosine phosphatase 1 (Ptpmt1, Q9D622); Glycerol-3-phosphate acyltransferase; Cardiolipin synthase

## Genes in the diagram
Gpam, Crls1

## Metabolites
CDP-DG(18:1(9Z)/18:2(9Z,12Z)); CDP-DG(22:5(7Z,10Z,13Z,16Z,19Z)/20:4(5Z,8Z,11Z,14Z)); Coenzyme A; Cytidine monophosphate; Cytidine triphosphate; Dihydroxyacetone phosphate; Glycerol 3-phosphate; Hydrogen Ion; Linoleoyl-CoA; LysoPA(18:1(9Z)/0:0); NAD; NADH; Oleoyl-CoA; PA(18:1(9Z)/18:2(9Z,12Z)); PG(16:0/16:0); PGP(18:1(9Z)/18:2(9Z,12Z)); Phosphate; Pyrophosphate; Water

## Reactions among these elements
1. Dihydroxyacetone phosphate + NADH => Glycerol 3-phosphate + NAD; catalysed by Glycerol-3-phosphate dehydrogenase [NAD(+)], cytoplasmic (Gpd1)
2. Oleoyl-CoA + Glycerol 3-phosphate => Coenzyme A + LysoPA(18:1(9Z)/0:0); catalysed by Glycerol-3-phosphate acyltransferase (Gpam), glycerol-3-phosphate acyltransferase
3. LysoPA(18:1(9Z)/0:0) + Linoleoyl-CoA => PA(18:1(9Z)/18:2(9Z,12Z)) + Coenzyme A; catalysed by 1-Acyl-sn-glycerol-3-phosphate acyltransferase epsilon (Agpat5)
4. Cytidine triphosphate + PA(18:1(9Z)/18:2(9Z,12Z)) => Pyrophosphate + CDP-DG(18:1(9Z)/18:2(9Z,12Z)); catalysed by Phosphatidate cytidylyltransferase 2 (Cds2)
5. CDP-DG(18:1(9Z)/18:2(9Z,12Z)) + Glycerol 3-phosphate => PGP(18:1(9Z)/18:2(9Z,12Z)) + Cytidine monophosphate; catalysed by CDP-diacylglycerol--glycerol-3-phosphate 3-phosphatidyltransferase, mitochondrial (Pgs1)

## References
PMID 3027100, PMID 3755721, PMID 3015943, PMID 1721057, PMID 16682971, PMID 16141072